Shigella flexneri 2a str. 2457T SEED model (ModelSEED/ProjectNotebooks): Histidine Biosynthesis
Organism: Shigella flexneri 2a str. 2457T
9 reactions and 7 genes.

reaction | equation | compartment | EC | gene rule | PMID
L-Histidinol-phosphate phosphohydrolase | H2O + L-histidinol-phosphate -> Phosphate + H+ + L-Histidinol | cytosol | 3.1.3.15 | peg.1901 | -
L-Histidinol:NAD+ oxidoreductase | NAD + L-Histidinol <-> NADH + H+ + L-Histidinal | cytosol | 1.1.1.23 | peg.1899 | -
L-Histidinal:NAD+ oxidoreductase | H2O + NAD + L-Histidinal <-> NADH + 2 H+ + L-Histidine | cytosol | 1.1.1.23 | peg.1899 | -
5-Amino-2-oxopentanoate:2-oxoglutarate aminotransferase | 2-Oxoglutarate + L-histidinol-phosphate <-> L-Glutamate + imidazole acetol-phosphate | cytosol | 2.6.1.9 | peg.1900 | -
1-(5-Phospho-D-ribosyl)-ATP:pyrophosphate phosphoribosyl-transferase | ATP + PRPP -> PPi + Phosphoribosyl-ATP | cytosol | 2.4.2.17 | peg.1898 | -
Phosphoribosyl-ATP pyrophosphohydrolase | H2O + Phosphoribosyl-ATP -> PPi + Phosphoribosyl-AMP | cytosol | 3.6.1.31 | peg.1905 | -
1-(5-phospho-D-ribosyl)-AMP 1,6-hydrolase | H2O + Phosphoribosyl-AMP <-> phosphoribosylformiminoaicar-phosphate | cytosol | 3.5.4.19 | peg.1905 | -
Imidazole-glycerol-3-phosphate synthase | L-Glutamine + phosphoribulosylformimino-AICAR-phosphate -> L-Glutamate + H+ + D-erythro-imidazol-glycerol-phosphate + AICAR | cytosol | 2.4.2.- | peg.1902 and peg.1904 | -
D-erythro-1-(Imidazol-4-yl)glycerol 3-phosphate hydro-lyase | D-erythro-imidazol-glycerol-phosphate -> H2O + imidazole acetol-phosphate | cytosol | 4.2.1.19 | peg.1901 | -